Gut microbiome atlas model msp_0273: Biosynthesis of unsaturated fatty acids
Organism: [Clostridium] sp. CAG:510 (metagenomic species pangenome msp_0273)
11 reactions.
The model file names no subsystems; reactions are grouped by the subsystem or pathway that their identifiers have in BiGG, VMH, KEGG or MetaCyc, so a group may be only a fragment of its pathway.

- NADPH + H+ + 3-Oxostearoyl-CoA → NADP + 3-Hydroxystearoyl-CoA in the cytosol. rxn07573 (EC 1.1.1.-), no gene assigned.
- H2O + strcoa → CoA + H+ + ocdca in the cytosol. fatty-acid-CoA thioesterase (octadecanoate) (EC 3.1.2.2), no gene assigned.
- H2O + Icosanoyl-CoA → CoA + H+ + Arachidic acid in the cytosol. Icosanoyl-CoA hydrolase (EC 3.1.2.2), no gene assigned.
- H2O + Oleoyl-CoA → CoA + H+ + Oleate in the cytosol. Oleoyl-CoA hydrolase (EC 3.1.2.2), no gene assigned.
- H2O + Linoleoyl-CoA → CoA + H+ + Linoleate in the cytosol. Linoleoyl-CoA hydrolase (EC 3.1.2.2), no gene assigned.
- H2O + alpha-Linolenoyl-CoA → CoA + H+ + Linolenate in the cytosol. rxn11713 (EC 3.1.2.2), no gene assigned.
- H2O + (5Z,8Z,11Z,14Z,17Z)-Icosapentaenoyl-CoA → CoA + H+ + Eicosapentaenoic acid in the cytosol. rxn11714 (EC 3.1.2.2), no gene assigned.
- H2O + (4Z,7Z,10Z,13Z,16Z,19Z)-Docosahexaenoyl-CoA → CoA + H+ + Docosahexaenoic acid in the cytosol. rxn11715 (EC 3.1.2.2), no gene assigned.
- H2O + gamma-Linolenoyl-CoA → CoA + H+ + Gamolenic acid in the cytosol. rxn11716 (EC 3.1.2.2), no gene assigned.
- H2O + 8,11,14-Icosatrienoyl-CoA → CoA + H+ + 8,11,14-Icosatrienoate in the cytosol. rxn11717 (EC 3.1.2.2), no gene assigned.
- H2O + Arachidonyl-CoA → CoA + H+ + Arachidonate in the cytosol. rxn11718 (EC 3.1.2.2), no gene assigned.